376_genome (pavan-kumar-s/community_modelling): menaquinol-12 biosynthesis
Organism: an organism or community that the file does not name
3 reactions and 1 gene.

reaction | equation | compartment | EC | gene rule | PMID
rxn04674 | S-Adenosyl-L-methionine + Demethylphylloquinone → H+ + S-Adenosyl-homocysteine + Vitamin K1 | cytosol | 2.1.1.163 | NODE_2_889985_890719 | -
S-adenosylmethione:2-demthylmenaquinole methyltransferase (menaquinone 8) | S-Adenosyl-L-methionine + 2-Demethylmenaquinol 8 → H+ + S-Adenosyl-homocysteine + Menaquinol 8 | cytosol | 2.1.1.163 | NODE_2_889985_890719 | -
RXN-9220 | S-Adenosyl-L-methionine + 2-[(2E,6E,10E,14E,18E)-3,7,11,15,19,23-hexamethyltetracosa-2,6,10,14,18,22-hexaen-1-yl]naphthalene-1,4-diol → H+ + S-Adenosyl-homocysteine + Menaquinol6 | cytosol | 2.1.1.163 | NODE_2_889985_890719 | -